MetaCyc:L-histidine biosynthesis in Arabidopsis thaliana
Subsystem of Model Exported from COBRA Toolbox (emilpaulitz/PCM), a genome-scale metabolic model of Arabidopsis thaliana. It holds 10 reactions and 6 genes.

1. 1-(5-phospho-D-ribosyl)-ATP:diphosphate phospho-alpha-D-ribosyl-transferase (R01071), EC 2.4.2.17
   Diphosphate, Pyrophosphate + 1-(5-Phospho-D-ribosyl)-ATP <=> Adenosine 5-triphosphate + 6 H+, proton + 5-Phosphoribosyl 1-pyrophosphate  (chloroplast)

2. L-histidinol:NAD+ oxidoreductase (R03012), EC 1.1.1.23
   Nicotinamide adenine dinucleotide + L-histidinol <=> Nicotinamide adenine dinucleotide - reduced + H+, proton + L-histidinal  (chloroplast)
   Genes: lcl_NC_052615.1_prot_XP_010051890.2_140

3. 5-Amino-2-oxopentanoate:2-oxoglutarate aminotransferase (R03243), EC 2.6.1.9
   alpha-Ketoglutarate, 2-Oxoglutarate + H+, proton + L-Histidinol phosphate <=> Glutamate + 3-(Imidazol-4-yl)-2-oxopropyl phosphate  (chloroplast)
   Genes: LOC104453292 or lcl_NC_052618.1_prot_XP_039172318.1_1381

4. L-histidinal:NAD+ oxidoreductase (R01163), EC 1.1.1.23
   H2O, water + Nicotinamide adenine dinucleotide + L-histidinal => Nicotinamide adenine dinucleotide - reduced + H+, proton + L-Histidine  (chloroplast)
   Genes: lcl_NC_052615.1_prot_XP_010051890.2_140

5. L-histidinol-phosphate phosphohydrolase (R03013), EC 3.1.3.15
   H2O, water + L-Histidinol phosphate => Orthophosphate + 2 H+, proton + L-histidinol  (chloroplast)

6. D-erythro-1-(Imidazol-4-yl)glycerol 3-phosphate hydro-lyase (R03457), EC 4.2.1.19
   D-erythro-1-(Imidazol-4-yl)glycerol 3-phosphate => H2O, water + 3-(Imidazol-4-yl)-2-oxopropyl phosphate  (chloroplast)
   Genes: LOC104414819 or lcl_NC_052619.1_prot_XP_010024306.2_3088

7. Phosphoribosyl-ATP pyrophosphohydrolase (R04035), EC 3.6.1.31
   H2O, water + 1-(5-Phospho-D-ribosyl)-ATP => Diphosphate, Pyrophosphate + 3 H+, proton + Phosphoribosyl-AMP  (chloroplast)
   Genes: LOC104449070

8. 1-(5-phospho-D-ribosyl)-AMP 1,6-hydrolase (R04037), EC 3.5.4.19
   H2O, water + Phosphoribosyl-AMP => 5-(5-Phospho-D-ribosylaminoformimino)-1-(5-phosphoribosyl)-imidazole-4-carboxamide  (chloroplast)
   Genes: LOC104449070

9. N-(5'-phospho-D-ribosylformimino)-5-amino-1- (5''-phospho-D-ribosyl)-4-imidazolecarboxamide ketol-isomerase; (R04640), EC 5.3.1.16
   5-(5-Phospho-D-ribosylaminoformimino)-1-(5-phosphoribosyl)-imidazole-4-carboxamide => N-(5'-Phospho-D-1'-ribulosylformimino)-5-amino-1-(5''-phospho-D-ribosyl)-4-imidazolecarboxamide  (chloroplast)

10. 5-[(5-phospho-1-deoxy-D-ribulos-1-ylamino)methylideneamino]-1-(5-phospho-beta-D-ribosyl)imidazole-4-carboxamide D-erythro-1-(imidazol-4-yl)glycerol 3-phosphate-lyase (L-glutamine-hydrolysing; 5-amino-1-(5-phospho-beta-D-ribosyl)imidazole-4-carboxamide-forming) (R04558), EC 4.3.2.10
   Glutamine + N-(5'-Phospho-D-1'-ribulosylformimino)-5-amino-1-(5''-phospho-D-ribosyl)-4-imidazolecarboxamide => Glutamate + 3 H+, proton + D-erythro-1-(Imidazol-4-yl)glycerol 3-phosphate + 5-amino-1-(5-phospho-D-ribosyl)imidazole-4-carboxamide  (chloroplast)